One subsystem of Lactobacillus acidipiscis strain ACA-DC 1533 (Tjmoutinho/Lactobacillus), a genome-scale metabolic model of Ligilactobacillus acidipiscis: 8 reactions and 8 genes.
The model file names no subsystems; reactions are grouped by the subsystem or pathway that their identifiers have in BiGG, VMH, KEGG or MetaCyc, so a group may be only a fragment of its pathway.

- H2O + Nicotinamide -> NH3 + Niacin in the cytosol. Nicotinamide amidohydrolase (EC 3.5.1.19, 3.5.1.4), encoded by 89059_._5_._peg_._1821.
- PPi + Nicotinate ribonucleotide <-> PRPP + Niacin in the cytosol. Nicotinate D-ribonucleotide:diphosphate phosphoribosyltransferase (EC 2.4.2.11), encoded by 89059_._5_._peg_._2141.
- H+ + PRPP + Quinolinate -> CO2 + PPi + Nicotinate ribonucleotide in the cytosol. Nicotinate-nucleotide:pyrophosphate phosphoribosyltransferase (carboxylating) (EC 2.4.2.19), encoded by 89059_._5_._peg_._1749.
- ATP + Nicotinate ribonucleotide <-> PPi + Deamido-NAD in the cytosol. ATP:nicotinamide-nucleotide adenylyltransferase (EC 2.7.7.1, 2.7.7.18), encoded by 89059_._5_._peg_._1031 or 89059_._5_._peg_._1031.
- ATP + NH3 + Deamido-NAD -> NAD + PPi + AMP + 2 H+ in the cytosol. deamido-NAD+:ammonia ligase (AMP-forming) (EC 6.3.1.5, 6.3.5.1), encoded by 89059_._5_._peg_._1783.
- ATP + N-Ribosylnicotinamide <-> ADP + H+ + Nicotinamide ribonucleotide in the cytosol. ATP:N-ribosylnicotinamide 5'-phosphotransferase (EC 2.7.1.22), encoded by 89059_._5_._peg_._1110 or 89059_._5_._peg_._203.
- ATP + Nicotinamide ribonucleotide <-> NAD + PPi in the cytosol. ATP:nicotinamide-nucleotide adenylyltransferase (EC 2.7.7.1, 2.7.7.18), encoded by 89059_._5_._peg_._1031.
- ATP + NAD <-> NADP + ADP + H+ in the cytosol. ATP:NAD+ 2'-phosphotransferase (EC 2.7.1.23), encoded by 89059_._5_._peg_._1621.

Subsystem: Nicotinate and nicotinamide metabolism